Citric Acid Cycle in an organism or community that the file does not name
Subsystem of model1 (rafaefarrukh/BSc_Thesis), a genome-scale metabolic model of an organism or community that the file does not name. It holds 13 reactions and 18 genes.
The model file names no subsystems; reactions are grouped by the subsystem or pathway that their identifiers have in BiGG, VMH, KEGG or MetaCyc, so a group may be only a fragment of its pathway.

reaction | equation | compartment | EC | gene rule | PMID
FRD2: Fumarate reductase | Fumarate + Menaquinol 8 → Menaquinone 8 + Succinate | cytosol | - | MPDKNC_03305 | -
SUCOAS: Succinyl-CoA synthetase (ADP-forming) | ATP + CoA + Succinate ⇌ ADP + Phosphate + Succinyl-CoA | cytosol | 6.2.1.5 | MPDKNC_02018 and MPDKNC_02019 | -
FRD3: Fumarate reductase | 2-Demethylmenaquinol 8 + Fumarate → 2-Demethylmenaquinone 8 + Succinate | cytosol | 1.3.99.1 | MPDKNC_03305 | -
FUM: Fumarase | Fumarate + H2O ⇌ L-Malate | cytosol | 4.2.1.2 | MPDKNC_00707 or MPDKNC_01606 | -
MDH: Malate dehydrogenase | L-Malate + NAD+ ⇌ H+ + NADH + Oxaloacetate | cytosol | 1.1.1.299, 1.1.1.37 | MPDKNC_03209 | -
CS: Citrate synthase | Acetyl-CoA + H2O + Oxaloacetate → Citrate + CoA + H+ | cytosol | 2.3.3.1, 2.3.3.16, 2.3.3.3 | MPDKNC_02276 or MPDKNC_03211 | -
ACONT: Aconitate hydratase | Citrate ⇌ Isocitrate | cytosol | 4.2.1.3 | MPDKNC_02344 | -
ACONTb: Aconitase (half-reaction B, Isocitrate hydro-lyase) | Cis-Aconitate + H2O ⇌ Isocitrate | cytosol | 4.2.1.3 | MPDKNC_02344 | -
ICDHyr: Isocitrate dehydrogenase (NADP) | Isocitrate + NADP+ ⇌ 2-Oxoglutarate + CO2 + NADPH | cytosol | 1.1.1.42 | MPDKNC_03210 | -
AKGDH: 2-Oxogluterate dehydrogenase | 2-Oxoglutarate + CoA + NAD+ → CO2 + NADH + Succinyl-CoA | cytosol | 1.2.1.52, 1.2.4.2, 1.8.1.4, 2.3.1.61 | MPDKNC_00322 or MPDKNC_01872 or (MPDKNC_02510 and MPDKNC_02511 and MPDKNC_03305) | -
OXGDC: 2 oxoglutarate decarboxylase | 2-Oxoglutarate + H+ → CO2 + Succinic semialdehyde | cytosol | 4.1.1.71 | MPDKNC_03359 | -
ACONTa: Aconitase (half-reaction A, Citrate hydro-lyase) | Citrate ⇌ Cis-Aconitate + H2O | cytosol | 4.2.1.3 | MPDKNC_02344 | -
SUCD1: Succinate dehydrogenase | FADH2 + Fumarate → FAD + Succinate | cytosol | 1.3.5.1 | MPDKNC_03158 or (MPDKNC_03159 and MPDKNC_03160 and MPDKNC_03305) | -